Membrane bioenergetics in an organism or community that the file does not name
Subsystem of SRR9222456.asm1 (Gibbons-Lab/2021_microbiome_course_data), a genome-scale metabolic model of an organism or community that the file does not name. It holds 4 reactions and 5 genes.
The model file names no subsystems; reactions are grouped by the subsystem or pathway that their identifiers have in BiGG, VMH, KEGG or MetaCyc, so a group may be only a fragment of its pathway.

reaction | equation | compartment | EC | gene rule | PMID
FMNRy: FMN reductase  NADPH dependent | FMN C17H19N4O9P + H+ + NADPH => Flavin mononucleotide reduced C17H21N4O9P + NADP+ | cytosol | - | - | -
CYTB_B2: Menaquinol oxidase  71 protons | 2 H+ [cytosol] + Menaquinol 7 [cytosol] + 0.5 O2 [cytosol] => H2O [cytosol] + 2 H+ [extracellular space] + Menaquinone 7 [cytosol] | several | - | k79_16_95 and k79_16_96 | -
NADH4: NADH dehydrogenase  Menaquinone 7  no proton | H+ + Menaquinone 7 + NADH => Menaquinol 7 + NAD+ | cytosol | - | k79_45_17 | -
NTR3B: Nitrate reductase | 2 H+ [cytosol] + Menaquinol 7 [cytosol] + Nitrate [cytosol] => H2O [cytosol] + 2 H+ [extracellular space] + Menaquinone 7 [cytosol] + Nitrite [cytosol] | several | - | k79_77_76 or (k79_16_86 and k79_77_76) | -